Metabolism of xenobiotics by cytochrome P450 in Corynebacterium urealyticum
Subsystem of 43771.9 (emmamglass/PATHGENN), a genome-scale metabolic model of Corynebacterium urealyticum. It holds 20 reactions and 3 genes.
The model file names no subsystems; reactions are grouped by the subsystem or pathway that their identifiers have in BiGG, VMH, KEGG or MetaCyc, so a group may be only a fragment of its pathway.
Identifiers like cur:cu1829 are KEGG genes, often of other species, which seem to stand in for this genome's matching genes.

1. Trichloroethanol:NAD+ oxidoreductase, EC 1.1.1.1
   Chloral hydrate + NADH + H+ ⇌ Trichloroethanol + H2O + NAD  (cytosol)
   Genes: cur:cu1829 or mes:Meso_1317

2. glutathione-S-transferase, EC 2.5.1.18
   2,3-Epoxyaflatoxin B1 + GSH ⇌ Aflatoxin B1exo-8,9-epoxide-GSH  (cytosol)
   Genes: plu:plu2594

3. 1,1-Dichloroethylene-Epoxide:Glutathione S-(Chloroepoxyethyl)Transferase [2-(S-Glutathionyl)Acetyl-Chloride-Forming], EC 2.5.1.18
   2,2-Dichlorooxirane + GSH ⇌ 2-(S-Glutathionyl)acetyl chloride + Cl- + H+  (cytosol)
   Genes: plu:plu2594

4. Trichloroethene:Glutathione S-(1,2-Dichlorovinyl)Transferase, EC 2.5.1.18
   TCE + GSH ⇌ DCVG + H+ + Cl-  (cytosol)
   Genes: plu:plu2594

5. 2-(S-Glutathionyl)Acetyl-Chloride:Glutathione 2-(S-Glutathionyl)Acetyltransferase, EC 2.5.1.18
   GSH + 2-(S-Glutathionyl)acetyl chloride ⇌ 2-(S-Glutathionyl)acetyl glutathione + H+ + Cl-  (cytosol)
   Genes: plu:plu2594

6. Chloroacetyl-Chloride:Glutathione S-Chloroacetyltransferase, EC 2.5.1.18
   Chloroacetyl chloride + GSH ⇌ S-(2-Chloroacetyl)glutathione + H+ + Cl-  (cytosol)
   Genes: plu:plu2594

7. 1-Nitro-5-Hydroxy-6-Glutathionyl-5,6-Dihydronaphthalene Glutathione-Lyase (Epoxide-Forming), EC 2.5.1.18
   1-Nitronaphthalene-5,6-oxide + GSH ⇌ 1-Nitro-5-hydroxy-6-glutathionyl-5,6-dihydronaphthalene  (cytosol)
   Genes: plu:plu2594

8. 1-Nitro-7-Hydroxy-8-Glutathionyl-7,8-Dihydronaphthalene Glutathione-Lyase (Epoxide-Forming), EC 2.5.1.18
   1-Nitronaphthalene-7,8-oxide + GSH ⇌ 1-Nitro-7-hydroxy-8-glutathionyl-7,8-dihydronaphthalene  (cytosol)
   Genes: plu:plu2594

9. 2,3-Dihydro-2-S-Glutathionyl-3-Hydroxy Bromobenzene Glutathione-Lyase (Epoxide-Forming), EC 2.5.1.18
   Bromobenzene-2,3-oxide + GSH ⇌ 2,3-Dihydro-2-S-glutathionyl-3-hydroxy bromobenzene  (cytosol)
   Genes: plu:plu2594

10. 7,8-dihydro-7-hydroxy-8-S-glutathionyl-benzo[a]pyrene hydrolase, EC 2.5.1.18
   Benzo[a]pyrene-cis-7,8-dihydrodiol + GSH ⇌ 7,8-Dihydro-7-hydroxy-8-S-glutathionyl-benzo[a]pyrene + H2O  (cytosol)
   Genes: plu:plu2594

11. (1S)-Hydroxy-(2S)-Glutathionyl-1,2-Dihydronaphthalene Glutathione-Lyase (Epoxide-Forming), EC 2.5.1.18
   (1S,2R)-Naphthalene epoxide + GSH ⇌ (1S)-Hydroxy-(2S)-glutathionyl-1,2-dihydronaphthalene  (cytosol)
   Genes: plu:plu2594

12. S-(2,2-Dichloro-1-Hydroxy)Ethyl-Glutathione 2,2-Dichloroacetaldehyde-Lyase (Glutathione-Forming), EC 2.5.1.18
   2,2-Dichloroacetaldehyde + GSH ⇌ S-(2,2-Dichloro-1-hydroxy)ethyl glutathione  (cytosol)
   Genes: plu:plu2594

13. 4,5-Dihydro-4-Hydroxy-5-S-Glutathionyl-Benzo[A]Pyrene Glutathione-Lyase (Epoxide-Forming), EC 2.5.1.18
   Benzo[a]pyrene-4,5-oxide + GSH ⇌ 4,5-Dihydro-4-hydroxy-5-S-glutathionyl-benzo[a]pyrene  (cytosol)
   Genes: plu:plu2594

14. 2-Bromoacetaldehyde:Glutathione S-(Formylmethyl)Transferase, EC 2.5.1.18
   2-Bromoacetaldehyde + GSH ⇌ HBr + S-(Formylmethyl)glutathione + H+  (cytosol)
   Genes: plu:plu2594

15. 1,2-Dibromoethane:Glutathione Ethylenetransferase, EC 2.5.1.18
   1,2-Dibromoethane + GSH ⇌ Glutathione episulfonium ion + H+ + 2 HBr  (cytosol)
   Genes: plu:plu2594

16. (1R)-Glutathionyl-(2R)-Hydroxy-1,2-Dihydronaphthalene Glutathione-Lyase (Epoxide-Forming), EC 2.5.1.18
   GSH + (1S,2R)-Naphthalene epoxide ⇌ (1R)-Glutathionyl-(2R)-hydroxy-1,2-dihydronaphthalene  (cytosol)
   Genes: plu:plu2594

17. 3,4-Dihydro-3-Hydroxy-4-S-Glutathionyl Bromobenzene Glutathione-Lyase (Epoxide-Forming), EC 2.5.1.18
   Bromobenzene-3,4-oxide + GSH ⇌ 3,4-Dihydro-3-hydroxy-4-S-glutathionyl bromobenzene  (cytosol)
   Genes: plu:plu2594

18. 1-Nitro-5-Glutathionyl-6-Hydroxy-5,6-Dihydronaphthalene Glutathione-Lyase (Epoxide-Forming), EC 2.5.1.18
   GSH + 1-Nitronaphthalene-5,6-oxide ⇌ 1-Nitro-5-glutathionyl-6-hydroxy-5,6-dihydronaphthalene  (cytosol)
   Genes: plu:plu2594

19. (1R)-Hydroxy-(2R)-Glutathionyl-1,2-Dihydronaphthalene Glutathione-Lyase (Epoxide-Forming), EC 2.5.1.18
   (1R,2S)-Naphthalene epoxide + GSH ⇌ (1R)-Hydroxy-(2R)-glutathionyl-1,2-dihydronaphthalene  (cytosol)
   Genes: plu:plu2594

20. 1-Nitro-7-Glutathionyl-8-Hydroxy-7,8-Dihydronaphthalene Glutathione-Lyase (Epoxide-Forming), EC 2.5.1.18
   GSH + 1-Nitronaphthalene-7,8-oxide ⇌ 1-Nitro-7-glutathionyl-8-hydroxy-7,8-dihydronaphthalene  (cytosol)
   Genes: plu:plu2594